N-Acetylneuraminate, N-Acetylmannosamine, and N-Acetylglucosamine Degradation (SMP0469004)

Organism: Escherichia coli DORA_B_14
Category: Metabolite Pathway / Metabolic
Propagated by homology from SMP0002044

Description
The degradation of N-acetylneuraminate begins with its incorporation into the cytosol through a hydrogen symporter. Once inside the cytosol it is degraded by a N-acetylneuraminate lyase resulting in a release of a pyruvic acid and N-acetymannosamine. The latter compound is phosphorylated by an ATP driven N-Acetylmannosamine kinase resulting in the release of an ADP, a hydrogen ion and a N-Acetyl-D-mannosamine 6-phosphate. This phosphorylated compound is then metabolized by a putative N-acetylmannosamine-6-phosphate 2-epimerase resulting in the release of a N-Acetyl-D-glucosamine 6-phosphate. This compound is then deacetylated through a N-acetylglucosamine-6-phosphate deacetylase resulting in the release of an Acetic acid and a glucosamine 6-phosphate This compound can then be deaminated through a glucosamine-6-phosphate deaminase resulting in the release of an ammonium and a beta-D-fructofuranose 6-phosphate which can then be incorporated into the glycolysis pathway.

References
PMID 9143339, PMID 16630633, PMID 2668691, PMID 3284790, PMID 8240271, PMID 2190615